A KEGG organism pathway
Organism: Klebsiella pneumoniae subsp. rhinoscleromatis SB3432 (Prokaryotes > Bacteria > Enterobacteria > Klebsiella)
Genes are placed on KEGG's reference pathway by orthology. The organism may not use every step.

Reaction sequence 1 (genes listed for only part of it):
1) D-Glucose 1-phosphate => dTDP-glucose. dTTP + D-Glucose 1-phosphate <=> Diphosphate + dTDP-glucose (R02328, EC 2.7.7.24). Catalysed by glucose-1-phosphate thymidylyltransferase: rffH (KPR_0243).
2) dTDP-glucose => dTDP-4-oxo-6-deoxy-D-glucose. dTDP-glucose <=> dTDP-4-oxo-6-deoxy-D-glucose + H2O (R06513, EC 4.2.1.46). Catalysed by dTDP-glucose 4,6-dehydratase: rffG (KPR_0242).
3) dTDP-4-oxo-6-deoxy-D-glucose => dTDP-4-dehydro-beta-L-rhamnose. Reaction R06514. No gene is listed for this step.
4) dTDP-4-dehydro-beta-L-rhamnose => dTDP-L-rhamnose. Reaction R02777. No gene is listed for this step.

Further reactions:
  D-Glucose 1-phosphate <=> D-Glucose 6-phosphate (R08639, EC 5.4.2.2). Catalysed by phosphoglucomutase: pgm (KPR_3868).
  1D-myo-Inositol 3-phosphate => myo-Inositol. 1D-myo-Inositol 3-phosphate + H2O <=> myo-Inositol + Orthophosphate (R01187, EC 3.1.3.25). Catalysed by myo-inositol-1(or 4)-monophosphatase: unnamed protein product (KPR_0435), unnamed protein product (KPR_3949), suhB (KPR_1410).
  myo-Inositol => 2,4,6/3,5-Pentahydroxycyclohexanone. myo-Inositol + NAD+ <=> 2,4,6/3,5-Pentahydroxycyclohexanone + NADH + H+ (R01183, EC 1.1.1.18). Catalysed by myo-inositol 2-dehydrogenase / D-chiro-inositol 1-dehydrogenase: iolG (KPR_0652), unnamed protein product (KPR_4054).
  D-Glucose => D-Glucose 6-phosphate. ATP + D-Glucose <=> ADP + D-Glucose 6-phosphate (R00299, EC 2.7.1.2). Catalysed by glucokinase: glk (KPR_1966).

This pathway is Streptomycin biosynthesis - Klebsiella pneumoniae subsp. rhinoscleromatis SB3432.
KEGG pathway kpr00521
Class: Metabolism > Biosynthesis of other secondary metabolites
